Bile acid metabolism in Citrobacter freundii GTC 09479
Subsystem of AGORA2 Citrobacter freundii GTC 09479, a genome-scale metabolic model of Citrobacter freundii GTC 09479, version 2.01. It holds 4 reactions and 5 genes.

1. 7alpha,12alpha-dihydroxy-3-oxochol-4-enoate hydro-lyase
   7alpha,12alpha-Dihydroxy-3-oxochol-4-enoate <=> H2O + 12alpha-Hydroxy-3-oxochola-4,6-dienoate  (cytosol)
   Genes: eno

2. Glycodeoxycholate hydrolysis by bile salt hydrolase (EC 3.5.1.24), periplasmatic
   Glycodeoxycholic Acid + H2O => deoxycholic acid + Glycine + H+  (periplasm)

3. rxn03289
   3alpha,7alpha,12alpha,24-Tetrahydroxy-5beta-cholestanoyl-CoA + NAD+ <=> 3alpha,7alpha,12alpha-trihydroxy-24-oxo-5beta-cholestan-26-oyl-CoA(4-) + H+ + NADH  (cytosol)
   Genes: JMV71_RS12295 or H262_RS15785 or H262_RS21195 or H262_RS13240

4. Taurodeoxycholate hydrolysis by bile salt hydrolase (EC 3.5.1.24), periplasmatic
   H2O + Taurodeoxycholic acid => deoxycholic acid + Taurine  (periplasm)

Genes: eno, JMV71_RS12295, H262_RS15785, H262_RS21195, H262_RS13240